AAA044O16 (joshamilton/Hamilton_acI_2017): Phenylalanine, tyrosine and tryptophan biosynthesis
Organism: an organism or community that the file does not name
17 reactions and 16 genes.
The model file names no subsystems; reactions are grouped by the subsystem or pathway that their identifiers have in BiGG, VMH, KEGG or MetaCyc, so a group may be only a fragment of its pathway.

- Phosphoenolpyruvate + D-Erythrose4-phosphate → DAHP in the cytosol. Phosphoenolpyruvate:D-erythrose-4-phosphate (EC 2.5.1.54, 4.1.2.15), encoded by unknown genes and AAA044O16_CDS_2777.
- DAHP → 5-Dehydroquinate in the cytosol. 2-Dehydro-3-deoxy-D-arabino-heptonate 7-phosphate phosphate-lyase (EC 4.2.3.4), encoded by AAA044O16_CDS_2735.
- 5-Dehydroquinate → 3-Dehydroshikimate in the cytosol. 3-Dehydroquinate hydro-lyase (EC 4.2.1.10), encoded by AAA044O16_CDS_2736.
- Shikimate ⇌ 3-Dehydroshikimate in the cytosol. Shikimate:NADP+ 5-oxidoreductase (EC 1.1.1.25, 1.1.1.282), encoded by AAA044O16_CDS_2731.
- Pretyrosine → L-Tyrosine in the cytosol. L-arogenate:NAD+ oxidoreductase (EC 1.3.1.43, 1.3.1.79), encoded by AAA044O16_CDS_1489.
- 1-(2-carboxyphenylamino)-1-deoxyribulose 5-phosphate → Indoleglycerol phosphate in the cytosol. 1-(2-Carboxyphenylamino)-1-deoxy-D-ribulose-5-phosphate (EC 4.1.1.48), encoded by AAA044O16_CDS_1413.
- Indoleglycerol phosphate ⇌ Glyceraldehyde3-phosphate + indol in the cytosol. (1S,2R)-1-C-(indol-3-yl)glycerol 3-phosphate (EC 4.1.2.8, 4.2.1.20), encoded by AAA044O16_CDS_1415 and AAA044O16_CDS_1414.
- L-Serine + indol → L-Tryptophan in the cytosol. L-Serine hydro-lyase (adding indoleglycerol-phosphate) (EC 4.2.1.122, 4.2.1.20), encoded by AAA044O16_CDS_1415 and AAA044O16_CDS_1414.
- Pretyrosine → L-Tyrosine in the cytosol. L-arogenate:NAD+ oxidoreductase (EC 1.3.1.78, 1.3.1.79), encoded by AAA044O16_CDS_1489.
- Shikimate ⇌ 3-phosphoshikimate in the cytosol. ATP:shikimate 3-phosphotransferase (EC 2.7.1.71), encoded by AAA044O16_CDS_2734.
- Phosphoenolpyruvate + 3-phosphoshikimate ⇌ 5-O--1-Carboxyvinyl-3-phosphoshikimate in the cytosol. Phosphoenolpyruvate:3-phosphoshikimate (EC 2.5.1.19), encoded by AAA044O16_CDS_2142.
- 5-O--1-Carboxyvinyl-3-phosphoshikimate → Chorismate in the cytosol. 5-O-(1-Carboxyvinyl)-3-phosphoshikimate phosphate-lyase (EC 4.2.3.5), encoded by AAA044O16_CDS_2733.
- Chorismate → Pyruvate + Anthranilate in the cytosol. Chorismate pyruvate-lyase (amino-accepting) (EC 4.1.3.27), encoded by AAA044O16_CDS_1090 and AAA044O16_CDS_1411.
- Anthranilate + PRPP → N-5-phosphoribosyl-anthranilate in the cytosol. N-(5-Phospho-D-ribosyl)anthranilate:pyrophosphate (EC 2.4.2.18), encoded by AAA044O16_CDS_2683.
- Chorismate → Pyruvate + Anthranilate in the cytosol. Chorismate pyruvate-lyase (amino-accepting) (EC 4.1.3.27), encoded by AAA044O16_CDS_1090 and AAA044O16_CDS_1411.
- Chorismate → Prephenate in the cytosol. Chorismate pyruvatemutase (EC 5.4.99.5), encoded by AAA044O16_CDS_1488.
- Prephenate → Phenylpyruvate in the cytosol. Prephenate hydro-lyase (decarboxylating) (EC 4.2.1.51, 4.2.1.91), encoded by AAA044O16_CDS_2494.